tRNA charging in Escherichia coli str. K-12 substr. MG1655
Subsystem of m9-EX_glc__D_e:10.0-EX_gly_e:3.33Context_Model (extrevaro/e-merlin), a genome-scale metabolic model of Escherichia coli str. K-12 substr. MG1655. It holds 5 reactions and 6 genes.
The model file names no subsystems; reactions are grouped by the subsystem or pathway that their identifiers have in BiGG, VMH, KEGG or MetaCyc, so a group may be only a fragment of its pathway.

1. Isoleucyl-tRNA synthetase, EC 6.1.1.5
   ATP C10H12N5O13P3 + L-Isoleucine + TRNA(Ile) => AMP C10H12N5O7P + L-Isoleucyl-tRNA(Ile) + Diphosphate  (cytosol)
   Genes: ileS

2. Methionyl-tRNA synthetase, EC 6.1.1.10
   ATP C10H12N5O13P3 + L-Methionine + TRNA(Met) => AMP C10H12N5O7P + L-Methionyl-tRNA (Met) + Diphosphate  (cytosol)
   Genes: metG

3. Lysyl-tRNA synthetase, EC 6.1.1.6
   ATP C10H12N5O13P3 + L-Lysine + TRNA(Lys) => AMP C10H12N5O7P + L-Lysine-tRNA (Lys) + Diphosphate  (cytosol)
   Genes: lysS or lysU

4. Selenocysteine synthase, EC 2.9.1.1
   Selenophosphate + L-Seryl-tRNA(Sec) => H+ + Phosphate + L-Selenocysteinyl-tRNA(Sec)  (cytosol)
   Genes: selA

5. Tyrosyl-tRNA synthetase, EC 6.1.1.1
   ATP C10H12N5O13P3 + TRNA(Tyr) + L-Tyrosine => AMP C10H12N5O7P + Diphosphate + L-Tyrosyl-tRNA(Tyr)  (cytosol)
   Genes: tyrS

Genes: ileS, metG, lysS, lysU, selA, tyrS